One subsystem of AGORA 1.03 Lachnospiraceae bacterium sp. 8_1_57FAA, a genome-scale metabolic model of Lachnospiraceae bacterium sp. 8_1_57FAA: 8 reactions and 6 genes.

- Cytidine + Water + proton => Ammonium + Uridine in the cytosol. Cytidine Deaminase (EC 3.5.4.5), encoded by 665951.3.peg.14.
- hydrogenphosphate + Uridine <=> alpha-D-Ribose 1-phosphate + uracil in the cytosol. Pyrimidine-Nucleoside Phosphorylase (Uracil) (EC 2.4.2.2, 2.4.2.3), encoded by 665951.3.peg.2586.
- dCMP + Water + proton <=> dUMP + Ammonium in the cytosol. DCMP Deaminase (EC 3.5.4.12), encoded by 665951.3.peg.2705.
- Deoxycytidine + Water + proton => Deoxyuridine + Ammonium in the cytosol. Deoxycytidine Deaminase (EC 3.5.4.5), encoded by 665951.3.peg.14.
- 5,6-dihydrouracil + Water => N-carbamoyl-beta-alaninate + proton in the cytosol. Dihydropyrimidinase (5, 6-Dihydrouracil) (EC 3.5.2.2), encoded by 665951.3.peg.2717.
- 5,6-dihydrothymine + Water => 3-Ureidoisobutyrate + proton in the cytosol. Dihydropyrimidinase (Dihydrothymine) (EC 3.5.2.2), encoded by 665951.3.peg.2717.
- dUTP + Water => dUMP + proton + Diphosphate in the cytosol. DUTP Diphosphatase (EC 3.6.1.-, 3.6.1.23, 3.6.1.9), encoded by 665951.3.peg.732.
- Water + P1,P4-Bis(5-uridyl) tetraphosphate; UppppU <=> 2 proton + UMP + UTP in the cytosol. P1,P4-Bis(5-nucleosyl)-tetraphosphate nucleotidohydrolase, encoded by 665951.3.peg.1111.

Subsystem: Pyrimidine catabolism